A KEGG organism pathway
Organism: Legionella pneumophila subsp. pneumophila HL06041035 (serogroup 1) (Prokaryotes > Bacteria > other Gammaproteobacteria > Legionella)
The steps and any description are KEGG's general ones. This genome's genes are matched to them by orthology.

## Reaction sequence 1
Step 1: 5-Phospho-alpha-D-ribose 1-diphosphate <=> 1-(5-Phospho-D-ribosyl)-ATP. 1-(5-Phospho-D-ribosyl)-ATP + Diphosphate <=> ATP + 5-Phospho-alpha-D-ribose 1-diphosphate (R01071, EC 2.4.2.17). Catalysed by ATP phosphoribosyltransferase: hisG (LPV_1356).
Step 2: 1-(5-Phospho-D-ribosyl)-ATP => Phosphoribosyl-AMP. 1-(5-Phospho-D-ribosyl)-ATP + H2O <=> Phosphoribosyl-AMP + Diphosphate (R04035, EC 3.6.1.31). Catalysed by phosphoribosyl-AMP cyclohydrolase / phosphoribosyl-ATP pyrophosphohydrolase: hisI (LPV_1349).
Step 3: Phosphoribosyl-AMP => 5-(5-Phospho-D-ribosylaminoformimino)-1-(5-phosphoribosyl)-imidazole-4-carboxamide. Phosphoribosyl-AMP + H2O <=> 5-(5-Phospho-D-ribosylaminoformimino)-1-(5-phosphoribosyl)-imidazole-4-carboxamide (R04037, EC 3.5.4.19). Catalysed by phosphoribosyl-AMP cyclohydrolase / phosphoribosyl-ATP pyrophosphohydrolase: hisI.
Step 4: 5-(5-Phospho-D-ribosylaminoformimino)-1-(5-phosphoribosyl)-imidazole-4-carboxamide <=> N-(5'-Phospho-D-1'-ribulosylformimino)-5-amino-1-(5''-phospho-D-ribosyl)-4-imidazolecarboxamide (R04640, EC 5.3.1.16). Catalysed by phosphoribosylformimino-5-aminoimidazole carboxamide ribotide isomerase: hisA (LPV_1351).
Step 5: N-(5'-Phospho-D-1'-ribulosylformimino)-5-amino-1-(5''-phospho-D-ribosyl)-4-imidazolecarboxamide => D-erythro-1-(Imidazol-4-yl)glycerol 3-phosphate. N-(5'-Phospho-D-1'-ribulosylformimino)-5-amino-1-(5''-phospho-D-ribosyl)-4-imidazolecarboxamide + L-Glutamine <=> D-erythro-1-(Imidazol-4-yl)glycerol 3-phosphate + 1-(5'-Phosphoribosyl)-5-amino-4-imidazolecarboxamide + L-Glutamate (R04558, EC 4.3.2.10). Catalysed by imidazole glycerol-phosphate synthase subunit HisF: hisF (LPV_0875), hisF (LPV_1350); imidazole glycerol-phosphate synthase subunit HisH: hisH (LPV_0876), hisH (LPV_1352).
Step 6: D-erythro-1-(Imidazol-4-yl)glycerol 3-phosphate => 3-(Imidazol-4-yl)-2-oxopropyl phosphate. D-erythro-1-(Imidazol-4-yl)glycerol 3-phosphate <=> 3-(Imidazol-4-yl)-2-oxopropyl phosphate + H2O (R03457, EC 4.2.1.19). Catalysed by imidazoleglycerol-phosphate dehydratase / histidinol-phosphatase: hisB (LPV_1353).
Step 7: 3-(Imidazol-4-yl)-2-oxopropyl phosphate <=> L-Histidinol phosphate. L-Histidinol phosphate + 2-Oxoglutarate <=> 3-(Imidazol-4-yl)-2-oxopropyl phosphate + L-Glutamate (R03243, EC 2.6.1.9). Catalysed by histidinol-phosphate aminotransferase: hisC (LPV_1354), hisC (LPV_2300).
Step 8: L-Histidinol phosphate => L-Histidinol. L-Histidinol phosphate + H2O <=> L-Histidinol + Orthophosphate (R03013, EC 3.1.3.15). Catalysed by imidazoleglycerol-phosphate dehydratase / histidinol-phosphatase: hisB.
Step 9: L-Histidinol => L-Histidinal. L-Histidinol + NAD+ <=> L-Histidinal + NADH + H+ (R03012, EC 1.1.1.23). Catalysed by histidinol dehydrogenase: hisD (LPV_1355).
Step 10: L-Histidinal => L-Histidine. L-Histidinal + H2O + NAD+ <=> L-Histidine + NADH + H+ (R01163, EC 1.1.1.23). Catalysed by histidinol dehydrogenase: hisD.

## Reaction sequence 2 (genes listed for only part of it)
Step 1: L-Histidine => Urocanate. L-Histidine <=> Urocanate + Ammonia (R01168, EC 4.3.1.3). Catalysed by histidine ammonia-lyase: hutH (LPV_1496).
Step 2: Urocanate => 4-Imidazolone-5-propanoate. 4-Imidazolone-5-propanoate <=> Urocanate + H2O (R02914, EC 4.2.1.49). Catalysed by urocanate hydratase: hutU (LPV_1495).
Step 3: 4-Imidazolone-5-propanoate => N-Formimino-L-glutamate. 4-Imidazolone-5-propanoate + H2O <=> N-Formimino-L-glutamate (R02288, EC 3.5.2.7). Catalysed by imidazolonepropionase: hutI (LPV_0834).
Step 4: N-Formimino-L-glutamate => N-Formyl-L-glutamate. Reaction R02286. No gene is listed for this step.
Step 5: N-Formyl-L-glutamate => L-Glutamate. Reaction R00525. No gene is listed for this step.
Alternative to steps 4-5: N-Formimino-L-glutamate => L-Glutamate. N-Formimino-L-glutamate + H2O <=> L-Glutamate + Formamide (R02285, EC 3.5.3.8). Catalysed by formiminoglutamase: hutG (LPV_0832).

## Further reactions
L-Glutamate + L-Cysteine => gamma-L-Glutamyl-L-cysteine. ATP + L-Glutamate + L-Cysteine <=> ADP + Orthophosphate + gamma-L-Glutamyl-L-cysteine (R00894, EC 6.3.2.2). Catalysed by glutamate---cysteine ligase: gshA (LPV_2123).

The pathway described above: Histidine metabolism - Legionella pneumophila subsp. pneumophila HL06041035 (serogroup 1)
KEGG pathway lph00340
Class: Metabolism > Amino acid metabolism

## Modules complete in this genome
Histidine biosynthesis, PRPP => histidine (M00026)
Histidine degradation, histidine => N-formiminoglutamate => glutamate (M00045)
